Organism: Mus musculus
Category: Metabolite Pathway / Metabolic

Summary
A triglyceride (TG, triacylglycerol, TAG, or triacylglyceride) is an ester derived from glycerol and three fatty acids. Triglycerides are the main constituents of body fat in humans and other animals, as well as vegetable fat. They are also present in the blood to enable the bidirectional transference of adipose fat and blood glucose from the liver, and are a major component of human skin oils. (Wikipedia) De novo biosynthesis of triglycerides is also known as the phosphatidic acid pathway, and it is mainly associated with the liver and adipose tissue. All membrane-localized enzymes are coloured dark green in the image. First, dihydroxyacetone phosphate (or glycerone phosphate) from glycolysis is used by the cytosolic enzyme glycerol-3-phosphate dehydrogenase [NAD(+)] to synthesize sn-glycerol 3-phosphate. Second, the mitochondrial outer membrane enzyme glycerol-3-phosphate acyltransferase esterifies an acyl-group to the sn-1 position of sn-glycerol 3-phosphate to form 1-acyl-sn-glycerol 3-phosphate (lysophosphatidic acid or LPA). The next three steps are localized to the endoplasmic reticulum membrane. The enzyme 1-acyl-sn-glycerol-3-phosphate acyltransferase converts LPA into phosphatidic acid (1,2-diacyl-sn-glycerol 3-phosphate) by esterifying an acyl-group to the sn-2 position of the glycerol backbone. Next, magnesium-dependent phosphatidate phosphatase catalyzes the conversion of phosphatidic acid into diacylglycerol. Last, the enzyme diacylglycerol O-acyltransferase synthesizes triacylglycerol from diacylglycerol and a fatty acyl-CoA.

Proteins
Glycerol-3-phosphate dehydrogenase [NAD(+)], cytoplasmic (Gpd1, P13707); Glycerol-3-phosphate dehydrogenase [NAD(+)], cytoplasmic (Gpd1, Q5DTS5); Glycerol-3-phosphate acyltransferase; 1-acyl-sn-glycerol-3-phosphate acyltransferase

Genes in the diagram
Gpam, Agpat1, Lpin1, Dgat1

Metabolites
Clupanodonoyl-CoA; Coenzyme A; DG(20:5(5Z,8Z,11Z,14Z,17Z)/24:0/0:0); Dihydroxyacetone phosphate; Eicosapentaenoyl-CoA; Glycerol 3-phosphate; Hydrogen Ion; LysoPA(20:5(5Z,8Z,11Z,14Z,17Z)/0:0); NAD; NADH; PA(20:5(5Z,8Z,11Z,14Z,17Z)/24:0); Phosphate; Tetracosanoyl-CoA  ; TG(20:5(5Z,8Z,11Z,14Z,17Z)/24:0/22:5(7Z,10Z,13Z,16Z,19Z)); Water

Reactions among these elements
1. Dihydroxyacetone phosphate + NADH => Glycerol 3-phosphate + NAD; enzyme: Glycerol-3-phosphate dehydrogenase [NAD(+)], cytoplasmic (Gpd1)
2. Eicosapentaenoyl-CoA + Glycerol 3-phosphate => Coenzyme A + LysoPA(20:5(5Z,8Z,11Z,14Z,17Z)/0:0); enzyme: Glycerol-3-phosphate acyltransferase (Gpam)
3. LysoPA(20:5(5Z,8Z,11Z,14Z,17Z)/0:0) + Tetracosanoyl-CoA   => Coenzyme A + PA(20:5(5Z,8Z,11Z,14Z,17Z)/24:0); enzyme: 1-Acyl-sn-glycerol-3-phosphate acyltransferase (Agpat2)
4. PA(20:5(5Z,8Z,11Z,14Z,17Z)/24:0) + Water => DG(20:5(5Z,8Z,11Z,14Z,17Z)/24:0/0:0) + Phosphate; enzyme: Phosphatidate phosphatase (Lpin1)
5. DG(20:5(5Z,8Z,11Z,14Z,17Z)/24:0/0:0) + Clupanodonoyl-CoA => TG(20:5(5Z,8Z,11Z,14Z,17Z)/24:0/22:5(7Z,10Z,13Z,16Z,19Z)) + Coenzyme A; enzyme: Diacylglycerol O-acyltransferase

References
PMID 3027100, PMID 3755721, PMID 3015943, PMID 1721057, PMID 16682971, PMID 16141072, PMID 9299423, PMID 14656967, PMID 15367102, PMID 11792863, PMID 11138012, PMID 9789033

Pathway: De Novo Triacylglycerol Biosynthesis TG(20:5(5Z,8Z,11Z,14Z,17Z)/24:0/22:5(7Z,10Z,13Z,16Z,19Z)) (SMP0138978)